A KEGG organism pathway
Organism: Halomonas sp. TD01 (Prokaryotes > Bacteria > other Gammaproteobacteria > Halomonas)
The steps and any description are KEGG's general ones. This genome's genes are matched to them by orthology.

Reactions:
- di-trans,poly-cis-Undecaprenyl diphosphate => di-trans,poly-cis-Undecaprenyl phosphate. di-trans,poly-cis-Undecaprenyl diphosphate + H2O <=> di-trans,poly-cis-Undecaprenyl phosphate + Orthophosphate (R05627, EC 3.6.1.27). Catalysed by undecaprenyl-diphosphatase: HPTD01_1193; undecaprenyl-diphosphatase: HPTD01_911.

This pathway is Teichoic acid biosynthesis - Halomonas sp. TD01.
KEGG pathway hbp00552
Class: Metabolism > Glycan biosynthesis and metabolism

Teichoic acids (TAs) are a class of cell surface glycopolymers found in the cell wall of Gram-positive bacteria. They are anionic polymers consisting of glycerol phosphate (GroP) or ribitol phosphate (RboP) repeat units linked by phosphodiester bonds. There are two types of teichoic acids: wall teichoic acid (WTA), which is attached to peptidoglycan by a disaccharide linkage unit, and lipoteichoic acid (LTA), which is attached to the plasma membrane by the Glc-DAG anchor. The repat units of both WTA and LTA may further be modified by glycosyl residues and/or D-alanine esters, generating structural variations.
